One subsystem of AGORA2 Parabacteroides distasonis ATCC 8503, a genome-scale metabolic model of Parabacteroides distasonis ATCC 8503, version 2.01: 11 reactions and 11 genes.
Reactions are grouped by the subsystem they have in other AGORA2 strains.

1. acyl-carrier protein synthase, EC 2.7.8.7
   apoprotein + CoA => acyl carrier protein + H+ + adenosine 3,5-bismonophosphate(4-)  (cytoplasm)
   MetaNetX MNXR81542

2. 3-methyl-2-oxobutanoate hydroxymethyltransferase, EC 2.1.2.11
   3-methyl-2-oxobutanoate + H2O + 5,10-Methylenetetrahydrofolate => 2-Dehydropantoate + 5,6,7,8-Tetrahydrofolate  (cytoplasm)
   Genes: 435591.13.792.peg
   MetaNetX MNXR3626

3. 2-dehydropantoate 2-reductase, EC 1.1.1.169
   2-Dehydropantoate + H+ + NADPH => NADP+ + (R)-Pantoate  (cytoplasm)
   Genes: 435591.13.1712.peg

4. pantothenate synthase, EC 6.3.2.1
   beta-alanine + ATP + (R)-Pantoate => AMP + H+ + (R)-Pantothenate + Diphosphate  (cytoplasm)
   Genes: 435591.13.204.peg
   MetaNetX MNXR4088

5. Pantothenate Kinase, EC 2.7.1.33
   ATP + (R)-Pantothenate => D-4-Phosphopantothenate + ADP + H+  (cytoplasm)
   Genes: 435591.13.171_9.peg or 435591.13.2283_8.peg
   Rhea 16376; KEGG R03018; MetaNetX MNXR103050

6. Phosphopantothenate-Cysteine Ligase, EC 6.3.2.-, 6.3.2.5
   D-4-Phosphopantothenate + ATP + L-cysteine => N-((R)-4-Phosphopantothenoyl)-L-cysteine + AMP + H+ + Diphosphate  (cytoplasm)
   Genes: 435591.18.peg.700
   Rhea 25159; KEGG R04230; MetaNetX MNXR103120

7. Phosphopantothenoylcysteine Decarboxylase, EC 4.1.1.36
   N-((R)-4-Phosphopantothenoyl)-L-cysteine + H+ => CO2 + Pantetheine 4-phosphate  (cytoplasm)
   Genes: 435591.13.682.peg
   Rhea 16796; KEGG R03269; MetaNetX MNXR103098

8. Phosphopantetheine Adenylyltransferase (Ec 2.7.7.3)
   ATP + H+ + Pantetheine 4-phosphate => Dephospho-CoA + Diphosphate  (cytoplasm)
   Genes: 435591.13.1662_16.peg or 435591.13.2289_16.peg or 435591.13.3309_15.peg
   MetaNetX MNXR4514

9. Dephospho Coenzyme A Kinase, EC 2.7.1.24
   ATP + Dephospho-CoA => ADP + CoA + H+  (cytoplasm)
   Genes: 435591.13.1844_12.peg
   Rhea 18248; KEGG R00130; MetaNetX MNXR97762

10. ATP:Pantothenate 4-Phosphotransferase, EC 2.7.1.33
   ATP + pantetheine <=> ADP + H+ + Pantetheine 4-phosphate  (cytoplasm)
   Genes: 435591.13.171_9.peg or 435591.13.2283_8.peg
   MetaNetX MNXR5843

11. (R)-4-Phosphopantothenate:L-Cysteine Ligase Ec:6.3.2.5
   D-4-Phosphopantothenate + CTP + L-cysteine => N-((R)-4-Phosphopantothenoyl)-L-cysteine + CMP + H+ + Diphosphate  (cytoplasm)
   Genes: 435591.13.682.peg
   MetaNetX MNXR4400

Subsystem: CoA synthesis